mono-trans, poly-cis decaprenyl phosphate biosynthesis in an organism or community that the file does not name
Subsystem of GCA_003315195.1 (dienerlab/2026_strain_course), a genome-scale metabolic model of an organism or community that the file does not name. It holds 3 reactions and 1 gene.

1. Isopentenyl-diphosphate delta3-delta2-isomerase, EC 5.3.3.2
   Isopentenyldiphosphate <-> DMAPP  (cytosol)

2. Dimethylallyl-diphosphate:isopentenyl-diphosphate, EC 2.5.1.1
   Isopentenyldiphosphate + DMAPP <-> PPi + H+ + Geranyldiphosphate  (cytosol)
   Genes: QNRV01000012_1_28

3. Isopentenyl phosphate isomerase, EC 5.3.3.2
   Isopentenyl phosphate <-> DMAP  (cytosol)